v2 (pnnl/ChatGEM): Reactions with no subsystem (part 7 of 9)
Organism: an organism or community that the file does not name
1838 reactions and 1154 genes.

1214. Dihydrolipoamide S-succinyl transferase, EC 2.3.1.61
   Decarboxylated 2-Oxoglutarate bound to alpha-ketoglutarate dehydrogenase + (LipS2)-dihydrolipoyl transsuccinylase => 2-Oxoglutarate bound to dihydrolipoyl transsuccinylase + (thiamine diphosphate)-alpha-ketoglutarate dehydrogenase  (mitochondria)
   Genes: 56101

1215. 4-Aminobutyrate transaminase, EC 2.6.1.19
   2-Oxoglutarate (mitochondrial) + 4-Aminobutanoate (mitochondrial) => L-Glutamate (mitochondrial) + Succinate-semialdehyde (mitochondrial)  (mitochondria)
   Genes: 1145607

1216. Glutamate decarboxylase, EC 4.1.1.15
   L-Glutamate (mitochondrial) => CO2 + 4-Aminobutanoate (mitochondrial)  (mitochondria)
   Genes: 1148545 or 210245

1217. Amino-acid N-acetyltransferase, EC 2.3.1.1
   Acetyl coenzyme A + L-Glutamate (mitochondrial) => CoA + N-Acetyl-L-glutamate (mitochondrial)  (mitochondria)
   Genes: 1012621

1218. Acetylglutamate kinase, EC 2.7.2.8
   ATP (mitochondrial) + N-Acetyl-L-glutamate (mitochondrial) => ADP (mitochondrial) + N-Acetyl-L-glutamate 5-phosphate (mitochondrial)  (mitochondria)
   Genes: 1012621

1219. N-Acetyl-gamma-glutamyl-phosphate reductase (EC 1.2.1.38) and acetylglutamate kinase (EC 2.7.2.8) (fwd)
   NADPH (mitochondrial) + N-Acetyl-L-glutamate 5-phosphate (mitochondrial) => NADP+ (mitochondrial) + N-Acetyl-L-glutamate 5-semialdehyde (mitochondrial) + Orthophosphate (mitochondrial)  (mitochondria)
   Genes: 1012621

1220. Malate dehydrogenase (NADP-specific) (malic enzyme), EC 1.1.1.40
   (S)-Malate (mitochondrial) + NADP+ (mitochondrial) => CO2 + NADPH (mitochondrial) + Pyruvate (mitochondrial)  (mitochondria)
   Genes: 212768

1221. Glutathione-disulfide reductase, EC 1.8.1.7
   NADPH (mitochondrial) + Oxidized glutathione => NADP+ (mitochondrial) + 2 Glutathione  (mitochondria)
   Genes: 1166920

1222. Methylenetetrahydrofolate dehydrogenase (NADP+) (Trifunctional) (rev)
   5,10-Methylenetetrahydrofolate (mitochondrial) + NADP+ (mitochondrial) => 5,10-Methenyltetrahydrofolate (mitochondrial) + NADPH (mitochondrial)  (mitochondria)
   Genes: 47150

1223. Methenyltetrahydrofolate cyclohydrolase (Trifunctional) (rev)
   Water (mitochondrial) + 5,10-Methenyltetrahydrofolate (mitochondrial) => 10-Formyltetrahydrofolate (mitochondrial)  (mitochondria)
   Genes: 47150

1224. Methenyltetrahydrofolate cyclohydrolase (Trifunctional) (fwd)
   10-Formyltetrahydrofolate (mitochondrial) => Water (mitochondrial) + 5,10-Methenyltetrahydrofolate (mitochondrial)  (mitochondria)
   Genes: 47150

1225. Pyruvate carboxylase, EC 6.4.1.1
   ATP (mitochondrial) + CO2 + Water (mitochondrial) + Pyruvate (mitochondrial) => ADP (mitochondrial) + Oxaloacetate (mitochondrial) + Orthophosphate (mitochondrial)  (mitochondria)
   Genes: 129399

1226. Citrate synthase, EC 2.3.3.1
   Acetyl coenzyme A + Water (mitochondrial) + Oxaloacetate (mitochondrial) => Citrate (mitochondrial) + CoA  (mitochondria)
   Genes: citA or mcsA

1227. ATP:citrate oxaloacetate-lyase ((pro-3S)-CH2COO- ->acetyl-CoA) (ATP-dephosphorylating) subunit 2, EC 2.3.3.8
   ATP (mitochondrial) + Citrate (mitochondrial) + CoA => Acetyl coenzyme A + ADP (mitochondrial) + Oxaloacetate (mitochondrial) + Orthophosphate (mitochondrial)  (mitochondria)

1228. Malate synthase, EC 2.3.3.9
   Acetyl coenzyme A + Glyoxylate (extracellular) + Water (mitochondrial) => CoA + (S)-Malate (mitochondrial)  (mitochondria)
   Genes: 1183763

1229. Fumarate hydratase (rev)
   (S)-Malate (mitochondrial) => Fumarate (mitochondrial) + Water (mitochondrial)  (mitochondria)
   Genes: 1133804

1230. Succinate dehydrogenase (ubiquinone) (rev)
   Fumarate (mitochondrial) + Ubiquinol (mitochondrial) => Ubiquinone (mitochondrial) + Succinate (mitochondrial)  (mitochondria)
   Genes: 130857 and 55637 and 1176833 and 1144183 and 1202809 and 1143065 and 1174588

1231. Succinate dehydrogenase (ubiquinone) (fwd)
   Ubiquinone (mitochondrial) + Succinate (mitochondrial) => Fumarate (mitochondrial) + Ubiquinol (mitochondrial)  (mitochondria)
   Genes: 130857 and 55637 and 1176833 and 1144183 and 1202809 and 1143065 and 1174588

1232. Fumarate hydratase (fwd)
   Fumarate (mitochondrial) + Water (mitochondrial) => (S)-Malate (mitochondrial)  (mitochondria)
   Genes: 1133804

1233. Malate dehydrogenase (fwd)
   (S)-Malate (mitochondrial) + NAD+ (mitochondrial) => NADH (mitochondrial) + Oxaloacetate (mitochondrial)  (mitochondria)
   Genes: 1144118

1234. Alternative NADH-ubiquinone oxidoreductase (matrix facing), EC 1.6.5.3
   NADH (mitochondrial) + Ubiquinone (mitochondrial) => NAD+ (mitochondrial) + Ubiquinol (mitochondrial)  (mitochondria)
   Genes: 1082688 or 1174588

1235. Isocitrate dehydrogenase (NAD+), EC 1.1.1.41
   Isocitrate (mitochondrial) + NAD+ (mitochondrial) => 2-Oxoglutarate (mitochondrial) + CO2 + NADH (mitochondrial)  (mitochondria)
   Genes: 208051 and 212289

1236. Malate dehydrogenase side reaction
   2-Oxoglutarate (mitochondrial) + NADH (mitochondrial) => NAD+ (mitochondrial) + (S)-2-hydroxyglutaric acid  (mitochondria)

1237. Succinate-semialdehyde dehydrogenase (NAD+), EC 1.2.1.16
   Water (mitochondrial) + NAD+ (mitochondrial) + Succinate-semialdehyde (mitochondrial) => NADH (mitochondrial) + Succinate (mitochondrial)  (mitochondria)
   Genes: 56305

1238. NAD kinase, EC 2.7.1.86
   ATP (mitochondrial) + NADH (mitochondrial) => ADP (mitochondrial) + NADPH (mitochondrial)  (mitochondria)
   Genes: 1108237

1239. Methylenetetrahydrofolate dehydrogenase (NADP+) (Trifunctional) (fwd)
   5,10-Methenyltetrahydrofolate (mitochondrial) + NADPH (mitochondrial) => 5,10-Methylenetetrahydrofolate (mitochondrial) + NADP+ (mitochondrial)  (mitochondria)
   Genes: 47150

1240. Methylenetetrahydrofolate reductase (NADPH) (fwd)
   5,10-Methylenetetrahydrofolate (mitochondrial) + NADPH (mitochondrial) => 5-Methyltetrahydrofolate (mitochondrial) + NADP+ (mitochondrial)  (mitochondria)
   Genes: 1121861

1241. Methylenetetrahydrofolate reductase (NADPH) (rev)
   5-Methyltetrahydrofolate (mitochondrial) + NADP+ (mitochondrial) => 5,10-Methylenetetrahydrofolate (mitochondrial) + NADPH (mitochondrial)  (mitochondria)
   Genes: 1121861

1242. Glycine hydroxymethyltransferase/serine hydroxymethyltransferase (rev)
   protein-dihydrolipoyllysine + 5,10-Methylenetetrahydrofolate (mitochondrial) + Ammonia (mitochondrial) => H-Protein-S-aminomethyldihydrolipoyllysine (mitochondrial) + Tetrahydrofolate (mitochondrial)  (mitochondria)
   Genes: 211700

1243. Glycine hydroxymethyltransferase/serine hydroxymethyltransferase (fwd)
   H-Protein-S-aminomethyldihydrolipoyllysine (mitochondrial) + Tetrahydrofolate (mitochondrial) => protein-dihydrolipoyllysine + 5,10-Methylenetetrahydrofolate (mitochondrial) + Ammonia (mitochondrial)  (mitochondria)
   Genes: 211700

1244. Glycine dehydrogenase (decarboxylating) / glycine decarboxylase complex (P-subunit), glycine synthase (P-subunit), glycine cleavage system (P-subunit) (fwd)
   protein-dihydrolipoyllysine + NAD+ (mitochondrial) => H-Protein-lipoyllysine (mitochondrial) + NADH (mitochondrial)  (mitochondria)
   Genes: 210951

1245. Aminomethyltransferase (2.1.2.10, 1.4.4.2 and 1.8.1.4 lumped)
   Glycine (mitochondrial) + H-Protein-lipoyllysine (mitochondrial) => CO2 + H-Protein-S-aminomethyldihydrolipoyllysine (mitochondrial)  (mitochondria)
   Genes: 210951 or 122951

1246. Glycine dehydrogenase (decarboxylating) / glycine decarboxylase complex (P-subunit), glycine synthase (P-subunit), glycine cleavage system (P-subunit) (rev)
   H-Protein-lipoyllysine (mitochondrial) + NADH (mitochondrial) => protein-dihydrolipoyllysine + NAD+ (mitochondrial)  (mitochondria)
   Genes: 210951

1247. Aldehyde dehydrogenase (NAD+), EC 1.2.1.5, 1.2.1.3
   Acetaldehyde (mitochondrial) + Water (mitochondrial) + NAD+ (mitochondrial) => Acetate (mitochondrial) + NADH (mitochondrial)  (mitochondria)
   Genes: AldA or 57028 or 37719 or 57243 or 187856

1248. Acetyl-CoA synthase, EC 6.2.1.1
   Acetate (mitochondrial) + ATP (mitochondrial) + CoA => Acetyl coenzyme A + AMP (mitochondrial) + Pyrophosphate (mitochondrial)  (mitochondria)
   Genes: 185892

1249. Acetyl-CoA hydrolase, EC 3.1.2.1
   Acetyl coenzyme A + Water (mitochondrial) => Acetate (mitochondrial) + CoA  (mitochondria)

1250. acyl-CoA: carboxylate CoA-transferase
   Acetate (mitochondrial) + Succinyl coenzyme A => Acetyl coenzyme A + Succinate (mitochondrial)  (mitochondria)
   Genes: 1146094

1251. Alpha-isopropylmalate synthase (2-isopropylmalate synthase), EC 2.3.3.13
   Acetyl coenzyme A + Water (mitochondrial) + 2-Oxoisovalerate (mitochondrial) => 2-Isopropylmalic acid (mitochondrial) + CoA  (mitochondria)
   Genes: 205459 or 203189

1252. 3-isopropylmalate dehydratase (fwd)
   2-Isopropylmalic acid (mitochondrial) => (2R,3S)-3-isopropylmalate  (mitochondria)
   Genes: 1158406

1253. Beta-IPM (isopropylmalate) dehydrogenase (leu2A and leu2B) (fwd)
   (2R,3S)-3-isopropylmalate + NAD+ (mitochondrial) => NADH (mitochondrial) + 3-Carboxy-4-methyl-2-oxopentanoate (mitochondrial)  (mitochondria)
   Genes: leu2b or leu2A

1254. Malate dehydrogenase (rev)
   NADH (mitochondrial) + Oxaloacetate (mitochondrial) => (S)-Malate (mitochondrial) + NAD+ (mitochondrial)  (mitochondria)
   Genes: 1144118

1255. 3-hydroxyacyl-CoA dehydrogenase, EC 1.1.1.35
   3-hydroxyoctadecanoyl-CoA + NAD+ (mitochondrial) => 3-oxooctadecanoyl-CoA + NADH (mitochondrial)  (mitochondria)
   Genes: 1115649 or 43844

1256. 3-ketoacyl-CoA thiolase, EC 2.3.1.16
   3-oxooctadecanoyl-CoA + CoA => Acetyl coenzyme A + Hexadecanoyl-CoA  (mitochondria)
   Genes: 46947 or 55007 or 38275 or 50823

1257. Dihydrolipoamide S-acetyltransferase and lipoamide dehydrogenase (rev)
   Acetyl coenzyme A + Lipoamide (mitochondrial) + NADH (mitochondrial) => S-Acetyldihydrolipoamide (mitochondrial) + CoA + NAD+ (mitochondrial)  (mitochondria)
   Genes: 1144124 and 53232 and 197817

1258. Dihydrolipoamide S-acetyltransferase and lipoamide dehydrogenase (fwd)
   S-Acetyldihydrolipoamide (mitochondrial) + CoA + NAD+ (mitochondrial) => Acetyl coenzyme A + Lipoamide (mitochondrial) + NADH (mitochondrial)  (mitochondria)
   Genes: 1144124 and 53232 and 197817

1259. 3-ketoacyl-CoA thiolase (rev)
   Acetyl coenzyme A + Succinyl coenzyme A => 3-Oxoadipyl-CoA + CoA  (mitochondria)
   Genes: 46947 or 55007 or 38275 or 50823

1260. 3-oxoadipate CoA-transferase (rev)
   3-Oxoadipyl-CoA + Succinate (mitochondrial) => 3-Oxoadipate (mitochondrial) + Succinyl coenzyme A  (mitochondria)
   Genes: 172302 or 55680 or 1162479

1261. 3-oxoadipate CoA-transferase (fwd)
   3-Oxoadipate (mitochondrial) + Succinyl coenzyme A => 3-Oxoadipyl-CoA + Succinate (mitochondrial)  (mitochondria)
   Genes: 172302 or 55680 or 1162479

1262. 3-ketoacyl-CoA thiolase (fwd)
   3-Oxoadipyl-CoA + CoA => Acetyl coenzyme A + Succinyl coenzyme A  (mitochondria)
   Genes: 46947 or 55007 or 38275 or 50823

1263. Carnitine O-acetyltransferase (fwd)
   Acetyl coenzyme A + Carnitine => Acetyl-carnitine + CoA  (mitochondria)
   Genes: 1147681

1264. Carnitine O-acetyltransferase (rev)
   Acetyl-carnitine + CoA => Acetyl coenzyme A + Carnitine  (mitochondria)
   Genes: 1147681

1265. Carnitine O-acetyltransferase (rev)
   Octanoyl-CoA + Carnitine => O-octanoylcarnitine + CoA  (mitochondria)

1266. Carnitine O-acetyltransferase (fwd)
   O-octanoylcarnitine + CoA => Octanoyl-CoA + Carnitine  (mitochondria)

1267. Long-chain-acyl-CoA dehydrogenase, EC 1.3.99.13, 1.3.99.3
   Octanoyl-CoA + FAD (mitochondrial) => Oct-2-enoyl-CoA + FADH2 (mitochondrial)  (mitochondria)
   Genes: 57034 or 191914 or 128861

1268. Enoyl-CoA hydratase, EC 4.2.1.17
   Oct-2-enoyl-CoA + Water (mitochondrial) => 3-hydroxyoctanoyl-CoA  (mitochondria)
   Genes: 1115649 or 1106171 or 197480

1269. 3-hydroxyacyl-CoA dehydrogenase, EC 1.1.1.35
   3-hydroxyoctanoyl-CoA + NAD+ (mitochondrial) => 3-oxooctanoyl-CoA + NADH (mitochondrial)  (mitochondria)
   Genes: 1115649 or 43844

1270. 3-ketoacyl-CoA thiolase, EC 2.3.1.16
   3-oxooctanoyl-CoA + CoA => Acetyl coenzyme A + Hexanoyl-CoA  (mitochondria)
   Genes: 46947 or 55007 or 38275 or 50823

1271. Acyl-CoA dehydrogenase, EC 1.3.99.3
   Hexanoyl-CoA + FAD (mitochondrial) => Hex-2-enoyl-CoA + FADH2 (mitochondrial)  (mitochondria)
   Genes: 128861 or 1112798

1272. Enoyl-CoA hydratase, EC 4.2.1.17
   Hex-2-enoyl-CoA + Water (mitochondrial) => 3-hydroxyhexanoyl-CoA  (mitochondria)
   Genes: 1115649 or 1106171 or 197480

1273. 3-hydroxyacyl-CoA dehydrogenase, EC 1.1.1.35
   3-hydroxyhexanoyl-CoA + NAD+ (mitochondrial) => 3-oxohexanoyl-CoA + NADH (mitochondrial)  (mitochondria)
   Genes: 1115649 or 43844

1274. 3-ketoacyl-CoA thiolase, EC 2.3.1.16
   3-oxohexanoyl-CoA + CoA => Acetyl coenzyme A + Butanoyl-CoA  (mitochondria)
   Genes: 46947 or 55007 or 38275 or 50823

1275. Acyl-CoA dehydrogenase, EC 1.3.99.3
   Butanoyl-CoA + FAD (mitochondrial) => But-2-enoyl-CoA + FADH2 (mitochondrial)  (mitochondria)
   Genes: 128861 or 1112798

1276. Enoyl-CoA hydratase, EC 4.2.1.17
   But-2-enoyl-CoA + Water (mitochondrial) => 3-hydroxybutanoyl-CoA  (mitochondria)
   Genes: 1115649 or 1106171 or 197480

1277. 3-hydroxyacyl-CoA dehydrogenase, EC 1.1.1.35
   3-hydroxybutanoyl-CoA + NAD+ (mitochondrial) => Acetoacetyl coenzyme A + NADH (mitochondrial)  (mitochondria)
   Genes: 1115649 or 43844

1278. Acetyl-CoA C-acetyltransferase, acetoacetyl-CoA thiolase, EC 2.3.1.9
   Acetoacetyl coenzyme A + CoA => 2 Acetyl coenzyme A  (mitochondria)
   Genes: 1004906

1279. Alcohol dehydrogenase (rev)
   Acetaldehyde (mitochondrial) + NADH (mitochondrial) => Ethanol (mitochondrial) + NAD+ (mitochondrial)  (mitochondria)
   Genes: adhA or 46038 or 205557 or 170152 or 206534 or 174157 or 1153588 or 190222 or 177276 or 43351 or 179042 or 195091 or 44729 or 1149680 or 42017 or 41439 or 41421 or 40925

1280. Alcohol dehydrogenase (fwd)
   Ethanol (mitochondrial) + NAD+ (mitochondrial) => Acetaldehyde (mitochondrial) + NADH (mitochondrial)  (mitochondria)
   Genes: adhA or 46038 or 205557 or 170152 or 206534 or 174157 or 1153588 or 190222 or 177276 or 43351 or 179042 or 195091 or 44729 or 1149680 or 42017 or 41439 or 41421 or 40925

1281. Delta-1-pyrroline-5-carboxylate dehydrogenase (rev)
   L-Glutamate (mitochondrial) + NADH (mitochondrial) => 2 Water (mitochondrial) + NAD+ (mitochondrial) + (S)-1-Pyrroline-5-carboxylate (mitochondrial)  (mitochondria)
   Genes: 52149 or 1112302

1282. 2-Methylcitrate synthase, EC 2.3.3.5
   Water (mitochondrial) + Oxaloacetate (mitochondrial) + Propanoyl-CoA => 2-methyl citrate + CoA  (mitochondria)
   Genes: mcsA

1283. 2-methylcitrate hydrolyase (fwd)
   2-methyl citrate => 2-methyl aconitate + Water (mitochondrial)  (mitochondria)
   Genes: 53423

1284. 2-methylcitrate hydrolyase (rev)
   2-methyl aconitate + Water (mitochondrial) => 2-methyl citrate  (mitochondria)
   Genes: 53423

1285. 2-methylisocitrate dehydratase (fwd)
   2-methyl aconitate + Water (mitochondrial) => 2-methyl isocitrate  (mitochondria)
   Genes: 47225 or 1117799

1286. 2-methylisocitrate dehydratase (rev)
   2-methyl isocitrate => 2-methyl aconitate + Water (mitochondrial)  (mitochondria)
   Genes: 47225 or 1117799

1287. Inorganic diphosphatase, EC 3.6.1.1
   Water (mitochondrial) + Pyrophosphate (mitochondrial) => 2 Orthophosphate (mitochondrial)  (mitochondria)
   Genes: 207331

1288. ADP/ATP translocase
   ADP [cytoplasm] + ATP (mitochondrial) [mitochondria] + Water (mitochondrial) [mitochondria] + Proton (energy metabolism) [cytoplasm] + Orthophosphate [cytoplasm] => ADP (mitochondrial) [mitochondria] + ATP [cytoplasm] + H2O [cytoplasm] + Proton (mitochondrial) (energy metabolism) [mitochondria] + Orthophosphate (mitochondrial) [mitochondria]
   Genes: 1147844

1289. Arginase, EC 3.5.3.1
   L-Arginine (mitchondrial) + Water (mitochondrial) => L-Ornithine (mitochondrial) + Urea (mitochondrial)  (mitochondria)
   Genes: 41557

1290. Ornithine carbamoyltransferase (argB), EC 2.1.3.3
   Carbamoyl phosphate (Mitochondrial) + L-Ornithine (mitochondrial) => L-Citrulline (mitochondrial) + Orthophosphate (mitochondrial)  (mitochondria)
   Genes: argB

1291. Argininosuccinate synthase, EC 6.3.4.5
   L-Aspartate (mitochondrial) + ATP (mitochondrial) + L-Citrulline (mitochondrial) => AMP (mitochondrial) + Argininosuccinate (mitchondrial) + Pyrophosphate (mitochondrial)  (mitochondria)
   Genes: 43683 or 40489

1292. Argininosuccinate lyase (fwd)
   Argininosuccinate (mitchondrial) => L-Arginine (mitchondrial) + Fumarate (mitochondrial)  (mitochondria)
   Genes: 51912

1293. Argininosuccinate lyase (rev)
   L-Arginine (mitchondrial) + Fumarate (mitochondrial) => Argininosuccinate (mitchondrial)  (mitochondria)
   Genes: 51912

1294. Glutamate N-acetyltransferase (rev)
   N-Acetyl-L-glutamate (mitochondrial) + L-Ornithine (mitochondrial) => L-Glutamate (mitochondrial) + N2-Acetyl-L-ornithine (mitochondrial)  (mitochondria)
   Genes: 50689

1295. Alanine transaminase (fwd)
   L-Glutamate (mitochondrial) + Pyruvate (mitochondrial) => 2-Oxoglutarate (mitochondrial) + L-Alanine (mitochondrial)  (mitochondria)
   Genes: 208695

1296. Alanine transaminase (rev)
   2-Oxoglutarate (mitochondrial) + L-Alanine (mitochondrial) => L-Glutamate (mitochondrial) + Pyruvate (mitochondrial)  (mitochondria)
   Genes: 208695

1297. Aspartate transaminase (fwd)
   L-Glutamate (mitochondrial) + Oxaloacetate (mitochondrial) => 2-Oxoglutarate (mitochondrial) + L-Aspartate (mitochondrial)  (mitochondria)
   Genes: 214270

1298. Aspartate transaminase (rev)
   2-Oxoglutarate (mitochondrial) + L-Aspartate (mitochondrial) => L-Glutamate (mitochondrial) + Oxaloacetate (mitochondrial)  (mitochondria)
   Genes: 214270

1299. Acetylornithine aminotransferase (fwd)
   L-Glutamate (mitochondrial) + N-Acetyl-L-glutamate 5-semialdehyde (mitochondrial) => 2-Oxoglutarate (mitochondrial) + N2-Acetyl-L-ornithine (mitochondrial)  (mitochondria)
   Genes: 35307

1300. Acetylornithine aminotransferase (rev)
   2-Oxoglutarate (mitochondrial) + N2-Acetyl-L-ornithine (mitochondrial) => L-Glutamate (mitochondrial) + N-Acetyl-L-glutamate 5-semialdehyde (mitochondrial)  (mitochondria)
   Genes: 35307

1301. Glutamate N-acetyltransferase (fwd)
   L-Glutamate (mitochondrial) + N2-Acetyl-L-ornithine (mitochondrial) => N-Acetyl-L-glutamate (mitochondrial) + L-Ornithine (mitochondrial)  (mitochondria)
   Genes: 50689

1302. Delta-1-pyrroline-5-carboxylate dehydrogenase (rev)
   L-Glutamate (mitochondrial) + NADPH (mitochondrial) => L-Glutamate 5-semialdehyde (mitochondrial) + Water (mitochondrial) + NADP+ (mitochondrial)  (mitochondria)
   Genes: 52149 or 1112302

1303. Delta-1-pyrroline-5-carboxylate dehydrogenase (fwd)
   L-Glutamate 5-semialdehyde (mitochondrial) + Water (mitochondrial) + NADP+ (mitochondrial) => L-Glutamate (mitochondrial) + NADPH (mitochondrial)  (mitochondria)
   Genes: 52149 or 1112302

1304. Branched chain amino acid aminotransferase (fwd)
   L-Glutamate (mitochondrial) + 2-Oxoisovalerate (mitochondrial) => 2-Oxoglutarate (mitochondrial) + L-Valine (mitochondrial)  (mitochondria)
   Genes: 43811 or 197362 or 190990 or 124698

1305. Branched chain amino acid aminotransferase (rev)
   2-Oxoglutarate (mitochondrial) + L-Valine (mitochondrial) => L-Glutamate (mitochondrial) + 2-Oxoisovalerate (mitochondrial)  (mitochondria)
   Genes: 43811 or 197362 or 190990 or 124698

1306. Branched chain amino acid aminotransferase (fwd)
   4-Methyl-2-oxopentanoate + L-Glutamate (mitochondrial) => 2-Oxoglutarate (mitochondrial) + L-Leucine (mitochondrial)  (mitochondria)
   Genes: 43811 or 197362 or 190990 or 124698

1307. Branched chain amino acid aminotransferase (rev)
   2-Oxoglutarate (mitochondrial) + L-Leucine (mitochondrial) => 4-Methyl-2-oxopentanoate + L-Glutamate (mitochondrial)  (mitochondria)
   Genes: 43811 or 197362 or 190990 or 124698

1308. Branched-chain alpha-keto acid dehydrogenase, EC 1.2.1.25
   4-Methyl-2-oxopentanoate + CoA + NAD+ (mitochondrial) => 3-methylbutanoyl-CoA; isovaleryl-CoA + CO2 + NADH (mitochondrial)  (mitochondria)
   Genes: 43391 and 1181920

1309. Isovaleryl-CoA dehydrogenase, EC 1.3.8.4
   3-methylbutanoyl-CoA; isovaleryl-CoA + FAD (mitochondrial) => 3-Methylcrotonyl-CoA; 3-methylbut-2-enoyl-CoA + FADH2 (mitochondrial)  (mitochondria)
   Genes: 1184356

1310. 3-methylcrotonyl-CoA carboxylase, EC 6.4.1.4
   3-Methylcrotonyl-CoA; 3-methylbut-2-enoyl-CoA + ATP (mitochondrial) + CO2 + Water (mitochondrial) => trans-3-methylglutaconyl-CoA + ADP (mitochondrial) + Orthophosphate (mitochondrial)  (mitochondria)
   Genes: 1174230 and 1105289

1311. Methylglutaconyl-CoA hydratase, EC 4.2.1.18
   trans-3-methylglutaconyl-CoA + Water (mitochondrial) => (3S)-3-hydroxy-3-methylglutaryl-CoA  (mitochondria)
   Genes: 197480

1312. Hydroxymethylglutaryl-CoA lyase, EC 4.1.3.4
   (3S)-3-hydroxy-3-methylglutaryl-CoA => Acetyl coenzyme A + Acetoacetate  (mitochondria)
   Genes: 1122037

1313. Short-chain acyl-CoA synthetase
   Acetoacetate + ATP (mitochondrial) + CoA => Acetoacetyl coenzyme A + ADP (mitochondrial) + Orthophosphate (mitochondrial)  (mitochondria)

1314. Electron-transferring-flavoprotein dehydrogenase, EC 1.5.5.1
   FADH2 (mitochondrial) + Ubiquinone (mitochondrial) => FAD (mitochondrial) + Ubiquinol (mitochondrial)  (mitochondria)
   Genes: 210584

1315. Long-chain-acyl-CoA dehydrogenase, EC 1.3.99.13, 1.3.99.3
   Octadecanoyl-CoA + FAD (mitochondrial) => Octadec-2-enoyl-CoA + FADH2 (mitochondrial)  (mitochondria)
   Genes: 57034 or 191914 or 128861

1316. Enoyl-CoA hydratase, EC 4.2.1.17
   Octadec-2-enoyl-CoA + Water (mitochondrial) => 3-hydroxyoctadecanoyl-CoA  (mitochondria)
   Genes: 1115649 or 1106171 or 197480

1317. Long-chain-acyl-CoA dehydrogenase, EC 1.3.99.13, 1.3.99.3
   Hexadecanoyl-CoA + FAD (mitochondrial) => Hexadec-2-enoyl-CoA + FADH2 (mitochondrial)  (mitochondria)
   Genes: 57034 or 191914 or 128861

1318. Enoyl-CoA hydratase, EC 4.2.1.17
   Hexadec-2-enoyl-CoA + Water (mitochondrial) => 3-hydroxyhexadecanoyl-CoA  (mitochondria)
   Genes: 1115649 or 1106171 or 197480

1319. 3-hydroxyacyl-CoA dehydrogenase, EC 1.1.1.35
   3-hydroxyhexadecanoyl-CoA + NAD+ (mitochondrial) => 3-oxohexadecanoyl-CoA + NADH (mitochondrial)  (mitochondria)
   Genes: 1115649 or 43844

1320. 3-ketoacyl-CoA thiolase, EC 2.3.1.16
   3-oxohexadecanoyl-CoA + CoA => Acetyl coenzyme A + Tetradecanoyl-CoA  (mitochondria)
   Genes: 46947 or 55007 or 38275 or 50823

1321. Long-chain-acyl-CoA dehydrogenase, EC 1.3.99.13, 1.3.99.3
   Tetradecanoyl-CoA + FAD (mitochondrial) => Tetradec-2-enoyl-CoA + FADH2 (mitochondrial)  (mitochondria)
   Genes: 57034 or 191914 or 128861

1322. Enoyl-CoA hydratase, EC 4.2.1.17
   Tetradec-2-enoyl-CoA + Water (mitochondrial) => 3-hydroxytetradecanoyl-CoA  (mitochondria)
   Genes: 1115649 or 1106171 or 197480

1323. 3-hydroxyacyl-CoA dehydrogenase, EC 1.1.1.35
   3-hydroxytetradecanoyl-CoA + NAD+ (mitochondrial) => 3-oxotetradecanoyl-CoA + NADH (mitochondrial)  (mitochondria)
   Genes: 1115649 or 43844

1324. 3-ketoacyl-CoA thiolase, EC 2.3.1.16
   3-oxotetradecanoyl-CoA + CoA => Acetyl coenzyme A + Dodecanoyl-CoA  (mitochondria)
   Genes: 46947 or 55007 or 38275 or 50823

1325. Long-chain-acyl-CoA dehydrogenase, EC 1.3.99.13, 1.3.99.3
   Dodecanoyl-CoA + FAD (mitochondrial) => Dodec-2-enoyl-CoA + FADH2 (mitochondrial)  (mitochondria)
   Genes: 57034 or 191914 or 128861

1326. Enoyl-CoA hydratase, EC 4.2.1.17
   Dodec-2-enoyl-CoA + Water (mitochondrial) => 3-hydroxydodecanoyl-CoA  (mitochondria)
   Genes: 1115649 or 1106171 or 197480

1327. 3-hydroxyacyl-CoA dehydrogenase, EC 1.1.1.35
   3-hydroxydodecanoyl-CoA + NAD+ (mitochondrial) => 3-oxododecanoyl-CoA + NADH (mitochondrial)  (mitochondria)
   Genes: 1115649 or 43844 or 1081749

1328. 3-ketoacyl-CoA thiolase, EC 2.3.1.16
   3-oxododecanoyl-CoA + CoA => Acetyl coenzyme A + Decanoyl-CoA  (mitochondria)
   Genes: 46947 or 55007 or 38275 or 50823

1329. Long-chain-acyl-CoA dehydrogenase, EC 1.3.99.13, 1.3.99.3
   Decanoyl-CoA + FAD (mitochondrial) => Dec-2-enoyl-CoA + FADH2 (mitochondrial)  (mitochondria)
   Genes: 57034 or 191914 or 128861

1330. Enoyl-CoA hydratase, EC 4.2.1.17
   Dec-2-enoyl-CoA + Water (mitochondrial) => 3-hydroxydecanoyl-CoA  (mitochondria)
   Genes: 1115649 or 1106171 or 197480

1331. 3-hydroxyacyl-CoA dehydrogenase, EC 1.1.1.35
   3-hydroxydecanoyl-CoA + NAD+ (mitochondrial) => 3-oxodecanoyl-CoA + NADH (mitochondrial)  (mitochondria)
   Genes: 1115649 or 43844 or 1081749

1332. 3-ketoacyl-CoA thiolase, EC 2.3.1.16
   3-oxodecanoyl-CoA + CoA => Acetyl coenzyme A + Octanoyl-CoA  (mitochondria)
   Genes: 46947 or 55007 or 38275 or 50823

1333. [ACP]acetyltransferase (fwd)
   Acyl-carrier protein + Octanoyl-CoA => Octanoyl-[acyl-carrier protein] + CoA  (mitochondria)

1334. Lipoic acid snythase, EC 2.8.1.8
   Octanoyl-[acyl-carrier protein] + Water (mitochondrial) + S-Adenosyl-L-methionine + 2 Sulfur => Acyl-carrier protein + Deoxyadenosine + Lipoic acid + L-Methionine  (mitochondria)
   Genes: 1160540

1335. Lipoyl-Transferase
   Lipoic acid => Lipoamide (mitochondrial)  (mitochondria)
   Genes: 1128317

1336. Pyruvate dehydrogenase (lipoamide), EC 1.2.4.1
   Lipoamide (mitochondrial) + Pyruvate (mitochondrial) => S-Acetyldihydrolipoamide (mitochondrial) + CO2  (mitochondria)
   Genes: 1005336 and 1019169 and 125186

1337. [ACP]acetyltransferase (rev)
   Octanoyl-[acyl-carrier protein] + CoA => Acyl-carrier protein + Octanoyl-CoA  (mitochondria)

1338. Beta-IPM (isopropylmalate) dehydrogenase (leu2A and leu2B) (rev)
   NADH (mitochondrial) + 3-Carboxy-4-methyl-2-oxopentanoate (mitochondrial) => (2R,3S)-3-isopropylmalate + NAD+ (mitochondrial)  (mitochondria)
   Genes: leu2b or leu2A

1339. 3-isopropylmalate dehydratase (rev)
   (2R,3S)-3-isopropylmalate => 2-Isopropylmalic acid (mitochondrial)  (mitochondria)
   Genes: 1158406

1340. 3-hydroxyacyl-CoA dehydrogenase, EC 1.1.1.35
   3-hydroxyheptadecanoyl-CoA + NAD+ (mitochondrial) => 3-oxoheptadecanoyl-CoA + NADH (mitochondrial)  (mitochondria)
   Genes: 1115649 or 43844

1341. 3-ketoacyl-CoA thiolase, EC 2.3.1.16
   3-oxoheptadecanoyl-CoA + CoA => Acetyl coenzyme A + Pentadecanoyl-CoA  (mitochondria)
   Genes: 46947 or 55007 or 38275 or 50823

1342. Long-chain-acyl-CoA dehydrogenase, EC 1.3.99.13, 1.3.99.3
   Pentadecanoyl-CoA + FAD (mitochondrial) => Pentadec-2-enoyl-CoA + FADH2 (mitochondrial)  (mitochondria)
   Genes: 57034 or 191914 or 128861

1343. Enoyl-CoA hydratase, EC 4.2.1.17
   Pentadec-2-enoyl-CoA + Water (mitochondrial) => 3-hydroxypentadecanoyl-CoA  (mitochondria)
   Genes: 1115649 or 1106171 or 197480

1344. 3-hydroxyacyl-CoA dehydrogenase, EC 1.1.1.35
   3-hydroxypentadecanoyl-CoA + NAD+ (mitochondrial) => 3-oxopentadecanoyl-CoA + NADH (mitochondrial)  (mitochondria)
   Genes: 1115649 or 43844

1345. 3-ketoacyl-CoA thiolase, EC 2.3.1.16
   3-oxopentadecanoyl-CoA + CoA => Acetyl coenzyme A + Tridecanoyl-CoA  (mitochondria)
   Genes: 46947 or 55007 or 38275 or 50823

1346. Long-chain-acyl-CoA dehydrogenase, EC 1.3.99.13, 1.3.99.3
   Tridecanoyl-CoA + FAD (mitochondrial) => Tridec-2-enoyl-CoA + FADH2 (mitochondrial)  (mitochondria)
   Genes: 57034 or 191914 or 128861

1347. Enoyl-CoA hydratase, EC 4.2.1.17
   Tridec-2-enoyl-CoA + Water (mitochondrial) => 3-hydroxytridecanoyl-CoA  (mitochondria)
   Genes: 1115649 or 1106171 or 197480

1348. 3-hydroxyacyl-CoA dehydrogenase, EC 1.1.1.35
   3-hydroxytridecanoyl-CoA + NAD+ (mitochondrial) => 3-oxotridecanoyl-CoA + NADH (mitochondrial)  (mitochondria)
   Genes: 1115649 or 43844

1349. 3-ketoacyl-CoA thiolase, EC 2.3.1.16
   3-oxotridecanoyl-CoA + CoA => Acetyl coenzyme A + Undecanoyl-CoA  (mitochondria)
   Genes: 46947 or 55007 or 38275 or 50823

1350. Long-chain-acyl-CoA dehydrogenase, EC 1.3.99.13, 1.3.99.3
   Undecanoyl-CoA + FAD (mitochondrial) => Undec-2-enoyl-CoA + FADH2 (mitochondrial)  (mitochondria)
   Genes: 57034 or 191914 or 128861

1351. Enoyl-CoA hydratase, EC 4.2.1.17
   Undec-2-enoyl-CoA + Water (mitochondrial) => 3-hydroxyundecanoyl-CoA  (mitochondria)
   Genes: 1115649 or 1106171 or 197480

1352. 3-hydroxyacyl-CoA dehydrogenase, EC 1.1.1.35
   3-hydroxyundecanoyl-CoA + NAD+ (mitochondrial) => 3-oxoundecanoyl-CoA + NADH (mitochondrial)  (mitochondria)
   Genes: 1115649 or 43844

1353. 3-ketoacyl-CoA thiolase, EC 2.3.1.16
   3-oxoundecanoyl-CoA + CoA => Acetyl coenzyme A + Nonanoyl-CoA (mitochondrial)  (mitochondria)
   Genes: 46947 or 55007 or 38275 or 50823

1354. Acyl-CoA dehydrogenase, EC 1.3.99.3
   Nonanoyl-CoA (mitochondrial) + FAD (mitochondrial) => Non-2-enoyl-CoA + FADH2 (mitochondrial)  (mitochondria)
   Genes: 128861 or 1112798

1355. Enoyl-CoA hydratase, EC 4.2.1.17
   Non-2-enoyl-CoA + Water (mitochondrial) => 3-hydroxynonanoyl-CoA  (mitochondria)
   Genes: 1115649 or 1106171 or 197480

1356. 3-hydroxyacyl-CoA dehydrogenase, EC 1.1.1.35
   3-hydroxynonanoyl-CoA + NAD+ (mitochondrial) => 3-oxononanoyl-CoA + NADH (mitochondrial)  (mitochondria)
   Genes: 1115649 or 43844

1357. 3-ketoacyl-CoA thiolase, EC 2.3.1.16
   3-oxononanoyl-CoA + CoA => Acetyl coenzyme A + Heptanoyl-CoA + 6 H+  (mitochondria)
   Genes: 46947 or 55007 or 38275 or 50823

1358. Acyl-CoA dehydrogenase, EC 1.3.99.3
   Heptanoyl-CoA + FAD (mitochondrial) => Hept-2-enoyl-CoA + FADH2 (mitochondrial)  (mitochondria)
   Genes: 128861 or 1112798

1359. Enoyl-CoA hydratase, EC 4.2.1.17
   Hept-2-enoyl-CoA + Water (mitochondrial) => 3-hydroxyheptanoyl-CoA  (mitochondria)
   Genes: 1115649 or 1106171 or 197480

1360. 3-hydroxyacyl-CoA dehydrogenase, EC 1.1.1.35
   3-hydroxyheptanoyl-CoA + NAD+ (mitochondrial) => 3-oxoheptanoyl-CoA + NADH (mitochondrial)  (mitochondria)
   Genes: 1115649 or 43844

1361. 3-ketoacyl-CoA thiolase, EC 2.3.1.16
   3-oxoheptanoyl-CoA + CoA + 6 H+ => Acetyl coenzyme A + Pentanoyl-CoA  (mitochondria)
   Genes: 46947 or 55007 or 38275 or 50823

1362. Acyl-CoA dehydrogenase, EC 1.3.99.3
   Pentanoyl-CoA + FAD (mitochondrial) => Pent-2-enoyl-CoA + FADH2 (mitochondrial)  (mitochondria)
   Genes: 128861 or 1112798

1363. Enoyl-CoA hydratase, EC 4.2.1.17
   Pent-2-enoyl-CoA + Water (mitochondrial) => 3-hydroxypentanoyl-CoA  (mitochondria)
   Genes: 1115649 or 1106171 or 197480

1364. 3-hydroxyacyl-CoA dehydrogenase, EC 1.1.1.35
   3-hydroxypentanoyl-CoA + NAD+ (mitochondrial) => 3-oxopentanoyl-CoA + NADH (mitochondrial)  (mitochondria)
   Genes: 1115649 or 43844

1365. 3-ketoacyl-CoA thiolase, EC 2.3.1.16
   3-oxopentanoyl-CoA + CoA => Acetyl coenzyme A + Propanoyl-CoA  (mitochondria)
   Genes: 46947 or 55007 or 38275 or 50823

1366. acyl-CoA: carboxylate CoA-transferase
   Acetate (mitochondrial) + Propanoyl-CoA => Acetyl coenzyme A + Propanoate (mitochondrial)  (mitochondria)
   Genes: 1146094

1367. Propanoate:CoA ligase (AMP-forming), EC 6.2.1.17
   ATP (mitochondrial) + CoA + Propanoate (mitochondrial) => AMP (mitochondrial) + Pyrophosphate (mitochondrial) + Propanoyl-CoA  (mitochondria)

1368. Carnitine O-acetyltransferase (fwd)
   Carnitine + Propanoyl-CoA => Propanoyl-carnitine + CoA  (mitochondria)

1369. Carnitine O-acetyltransferase (rev)
   Propanoyl-carnitine + CoA => Carnitine + Propanoyl-CoA  (mitochondria)

1370. Carnitine O-acetyltransferase (rev)
   Pentanoyl-CoA + Carnitine => Pentanoyl-carnitine + CoA  (mitochondria)

1371. Carnitine O-acetyltransferase (fwd)
   Pentanoyl-carnitine + CoA => Pentanoyl-CoA + Carnitine  (mitochondria)

1372. acyl-CoA: carboxylate CoA-transferase
   Propanoate (mitochondrial) + Succinyl coenzyme A => Propanoyl-CoA + Succinate (mitochondrial)  (mitochondria)
   Genes: 1146094

1373. 2-methylisocitrate lyase (rev)
   Pyruvate (mitochondrial) + Succinate (mitochondrial) => 2-methyl isocitrate  (mitochondria)
   Genes: 1119507

1374. 2-methylisocitrate lyase (fwd)
   2-methyl isocitrate => Pyruvate (mitochondrial) + Succinate (mitochondrial)  (mitochondria)
   Genes: 1119507

1375. Acetolactate synthase, EC 2.2.1.6
   2 Pyruvate (mitochondrial) => 2-Acetolactate (mitochondrial) + CO2  (mitochondria)
   Genes: 35805 or 139646 or 1108925 or 1138270

1376. Ketol-acid reductoisomerase (fwd)
   2-Acetolactate (mitochondrial) + NADPH (mitochondrial) => (R)-2,3-Dihydroxy-3-methylbutanoate (mitochondrial) + NADP+ (mitochondrial)  (mitochondria)
   Genes: 212581

1377. Dihydroxy acid dehydratase, EC 4.2.1.9
   (R)-2,3-Dihydroxy-3-methylbutanoate (mitochondrial) => Water (mitochondrial) + 2-Oxoisovalerate (mitochondrial)  (mitochondria)
   Genes: 181283 or 179001 or 53523 or 42733 or 1115942

1378. Enoyl-CoA hydratase, EC 4.2.1.17
   Heptadec-2-enoyl-CoA + Water (mitochondrial) => 3-hydroxyheptadecanoyl-CoA  (mitochondria)
   Genes: 1115649 or 1106171 or 197480

1379. Enoyl-CoA hydratase
   Methacrylyl-CoA + Water (mitochondrial) => (S)-3-hydroxyisobutyryl-CoA  (mitochondria)
   Genes: 1106171

1380. 3-hydroxyisobutyryl-CoA hydrolase, EC 3.1.2.20
   (S)-3-hydroxyisobutyryl-CoA + Water (mitochondrial) => 3-hydroxyisobutyric acid + CoA  (mitochondria)
   Genes: 1100701

1381. 3-hydroxyisobutyrate dehydrogenase, EC 1.1.1.31
   3-hydroxyisobutyric acid + NAD+ (mitochondrial) => 2-methyl-3-oxopropanoic acid; (S)-methylmalonaldehydic acid + NADH (mitochondrial)  (mitochondria)
   Genes: 1114200

1382. Methylmalonate-semialdehyde dehydrogenase (CoA acylating), EC 1.2.1.27
   2-methyl-3-oxopropanoic acid; (S)-methylmalonaldehydic acid + CoA + NAD+ (mitochondrial) => CO2 + NADH (mitochondrial) + Propanoyl-CoA  (mitochondria)
   Genes: 1182501

1383. Proline dehydrogenase (rev)
   NADH (mitochondrial) + (S)-1-Pyrroline-5-carboxylate (mitochondrial) => NAD+ (mitochondrial) + L-Proline (mitochondrial)  (mitochondria)
   Genes: 132598 or 1127952

1384. Branched-chain alpha-keto acid dehydrogenase, EC 1.2.4.4
   CoA + NAD+ (mitochondrial) + 2-Oxoisovalerate (mitochondrial) => Isobutyryl-CoA + CO2 + NADH (mitochondrial)  (mitochondria)
   Genes: 43391 and 1181920

1385. Isobutyryl-CoA dehydrogenase, EC 1.3.99.-
   Isobutyryl-CoA + FAD (mitochondrial) => Methacrylyl-CoA + FADH2 (mitochondrial)  (mitochondria)
   Genes: 205484

1386. NAD(P) transhydrogenase (rev)
   NADH (mitochondrial) + NADP+ (mitochondrial) => NADPH (mitochondrial) + NAD+ (mitochondrial)  (mitochondria)
   Genes: 1122683